Phenylalanine, tyrosine and tryptophan biosynthesis in an organism or community that the file does not name
Subsystem of Pseudomonas_E_sp__S3_bc03__testmultiplegenomes_RAST_fbamodel_SEED_model (TheMEMOLab/SalmonMicrobialGenomeAtlas_SMGA), a genome-scale metabolic model of an organism or community that the file does not name. It holds 22 reactions and 24 genes.
The model file names no subsystems; reactions are grouped by the subsystem or pathway that their identifiers have in BiGG, VMH, KEGG or MetaCyc, so a group may be only a fragment of its pathway.

reaction | equation | compartment | EC | gene rule | PMID
rxn01739_c0: ATP:shikimate 3-phosphotransferase | ATP + Shikimate => ADP + H+ + 3-phosphoshikimate | cytosol_0 | 2.7.1.71 | Pseudomonas_E_sp._S3_bc03__testmultiplegenomes.RAST.CDS.2300 | -
rxn02476_c0: Phosphoenolpyruvate 3 phosphoshikimate 5 O 1 carboxyvinyl transferase | Phosphoenolpyruvate + 3-phosphoshikimate <=> Phosphate + 5-O--1-Carboxyvinyl-3-phosphoshikimate | cytosol_0 | 2.5.1.19 | Pseudomonas_E_sp._S3_bc03__testmultiplegenomes.RAST.CDS.4679 or Pseudomonas_E_sp._S3_bc03__testmultiplegenomes.RAST.CDS.4679 | -
rxn01255_c0: 5 O 1 Carboxyvinyl 3 phosphoshikimate phosphate lyase chorismate forming | 5-O--1-Carboxyvinyl-3-phosphoshikimate => Phosphate + Chorismate | cytosol_0 | 4.2.3.5 | Pseudomonas_E_sp._S3_bc03__testmultiplegenomes.RAST.CDS.894 | -
rxn00727_c0: Chorismate pyruvate-lyase (amino-accepting) | L-Glutamine + Chorismate => Pyruvate + L-Glutamate + H+ + Anthranilate | cytosol_0 | 4.1.3.27 | Pseudomonas_E_sp._S3_bc03__testmultiplegenomes.RAST.CDS.3409 and Pseudomonas_E_sp._S3_bc03__testmultiplegenomes.RAST.CDS.3412 | -
rxn00791_c0: N 5 Phospho D ribosylanthranilate pyrophosphate phosphoribosyl transferase | Anthranilate + PRPP => PPi + H+ + N-5-phosphoribosyl-anthranilate | cytosol_0 | 2.4.2.18 | Pseudomonas_E_sp._S3_bc03__testmultiplegenomes.RAST.CDS.3413 | -
rxn02508_c0: N-(5-Phospho-beta-D-ribosyl)anthranilate ketol-isomerase | N-5-phosphoribosyl-anthranilate <=> 1-(2-carboxyphenylamino)-1-deoxyribulose 5-phosphate | cytosol_0 | 5.3.1.24 | Pseudomonas_E_sp._S3_bc03__testmultiplegenomes.RAST.CDS.707 | -
rxn02507_c0: 1 2 Carboxyphenylamino 1 deoxy D ribulose 5 phosphate carboxy lyasecyclizing | H+ + 1-(2-carboxyphenylamino)-1-deoxyribulose 5-phosphate => H2O + CO2 + Indoleglycerol phosphate | cytosol_0 | 4.1.1.48 | Pseudomonas_E_sp._S3_bc03__testmultiplegenomes.RAST.CDS.3414 | -
rxn01682_c0: 1S 2R 1 C indol 3 ylglycerol 3 phosphate D glyceraldehyde 3 phosphate lyase | Indoleglycerol phosphate <=> Glyceraldehyde3-phosphate + indol | cytosol_0 | 4.1.2.8, 4.2.1.20 | Pseudomonas_E_sp._S3_bc03__testmultiplegenomes.RAST.CDS.2594 and Pseudomonas_E_sp._S3_bc03__testmultiplegenomes.RAST.CDS.2595 | -
rxn00474_c0: L serine hydro lyase adding indole L tryptophan forming | L-Serine + indol => H2O + L-Tryptophan | cytosol_0 | 4.2.1.122, 4.2.1.20 | Pseudomonas_E_sp._S3_bc03__testmultiplegenomes.RAST.CDS.2595 and Pseudomonas_E_sp._S3_bc03__testmultiplegenomes.RAST.CDS.2594 | -
rxn01256_c0: Chorismate pyruvatemutase | Chorismate => Prephenate | cytosol_0 | 5.4.99.5 | Pseudomonas_E_sp._S3_bc03__testmultiplegenomes.RAST.CDS.4677 or (Pseudomonas_E_sp._S3_bc03__testmultiplegenomes.RAST.CDS.4936 or Pseudomonas_E_sp._S3_bc03__testmultiplegenomes.RAST.CDS.4677 or Pseudomonas_E_sp._S3_bc03__testmultiplegenomes.RAST.CDS.4937) or Pseudomonas_E_sp._S3_bc03__testmultiplegenomes.RAST.CDS.5304 | -
rxn01268_c0: Prephenate:NAD+ oxidoreductase(decarboxylating) | NAD + Prephenate => NADH + CO2 + p-hydroxyphenylpyruvate | cytosol_0 | 1.3.1.12 | Pseudomonas_E_sp._S3_bc03__testmultiplegenomes.RAST.CDS.4679 or Pseudomonas_E_sp._S3_bc03__testmultiplegenomes.RAST.CDS.4679 | -
rxn01269_c0: Prephenate:NADP+ oxidoreductase(decarboxylating) | NADP + Prephenate => NADPH + CO2 + p-hydroxyphenylpyruvate | cytosol_0 | 1.3.1.13 | Pseudomonas_E_sp._S3_bc03__testmultiplegenomes.RAST.CDS.4679 | -
rxn01000_c0: prephenate hydro lyase decarboxylating phenylpyruvate forming | H+ + Prephenate => H2O + CO2 + Phenylpyruvate | cytosol_0 | 4.2.1.51, 4.2.1.91 | Pseudomonas_E_sp._S3_bc03__testmultiplegenomes.RAST.CDS.4677 or (Pseudomonas_E_sp._S3_bc03__testmultiplegenomes.RAST.CDS.4936 or Pseudomonas_E_sp._S3_bc03__testmultiplegenomes.RAST.CDS.4677 or Pseudomonas_E_sp._S3_bc03__testmultiplegenomes.RAST.CDS.4937) | -
rxn00726_c0: chorismate pyruvate lyase amino accepting anthranilate forming | NH3 + Chorismate => H2O + Pyruvate + H+ + Anthranilate | cytosol_0 | 4.1.3.27 | Pseudomonas_E_sp._S3_bc03__testmultiplegenomes.RAST.CDS.3412 and Pseudomonas_E_sp._S3_bc03__testmultiplegenomes.RAST.CDS.3409 | -
rxn01742_c0: Shikimate pyrroloquinoline quinone 3 oxidoreductase | Pyrroloquinoline-quinone + Shikimate <=> PQQH2 + 3-Dehydroshikimate | cytosol_0 | 1.1.5.8, 1.1.99.25 | Pseudomonas_E_sp._S3_bc03__testmultiplegenomes.RAST.CDS.5880 | -
rxn01740_c0: Shikimate NADP plus 3 oxidoreductase | NADP + Shikimate <=> NADPH + H+ + 3-Dehydroshikimate | cytosol_0 | 1.1.1.25, 1.1.1.282 | Pseudomonas_E_sp._S3_bc03__testmultiplegenomes.RAST.CDS.2677 or Pseudomonas_E_sp._S3_bc03__testmultiplegenomes.RAST.CDS.5123 or Pseudomonas_E_sp._S3_bc03__testmultiplegenomes.RAST.CDS.3630 | -
rxn00490_c0: L arogenate hydro lyase decarboxylating L phenylalanine forming | H+ + Pretyrosine => H2O + CO2 + L-Phenylalanine | cytosol_0 | 4.2.1.51, 4.2.1.91 | Pseudomonas_E_sp._S3_bc03__testmultiplegenomes.RAST.CDS.4936 or Pseudomonas_E_sp._S3_bc03__testmultiplegenomes.RAST.CDS.4937 | -
rxn01332_c0: Phosphoenolpyruvate D erythrose 4 phosphate C 1 carboxyvinyltransferase phosphate hydrolysing 2 carboxy 2 oxoethyl forming | H2O + Phosphoenolpyruvate + D-Erythrose4-phosphate => Phosphate + DAHP | cytosol_0 | 2.5.1.54, 4.1.2.15 | (Pseudomonas_E_sp._S3_bc03__testmultiplegenomes.RAST.CDS.6058 or Pseudomonas_E_sp._S3_bc03__testmultiplegenomes.RAST.CDS.4759) and Pseudomonas_E_sp._S3_bc03__testmultiplegenomes.RAST.CDS.4779 | -
rxn02212_c0: 2 Dehydro 3 deoxy D arabino heptonate 7 phosphate phosphate lyase cyclyzing | DAHP => Phosphate + 5-Dehydroquinate | cytosol_0 | 4.2.3.4 | Pseudomonas_E_sp._S3_bc03__testmultiplegenomes.RAST.CDS.2299 | -
rxn02213_c0: 3-Dehydroquinate hydro-lyase | 5-Dehydroquinate => H2O + 3-Dehydroshikimate | cytosol_0 | 4.2.1.10 | Pseudomonas_E_sp._S3_bc03__testmultiplegenomes.RAST.CDS.3631 or Pseudomonas_E_sp._S3_bc03__testmultiplegenomes.RAST.CDS.2050 | -
rxn01364_c0: Quinate pyrroloquinoline quinone 3 oxidoreductase | Pyrroloquinoline-quinone + Quinate => 5-Dehydroquinate + PQQH2 | cytosol_0 | 1.1.5.8, 1.1.99.25 | Pseudomonas_E_sp._S3_bc03__testmultiplegenomes.RAST.CDS.5880 | -
rxn00525_c0: L-arogenate:NAD+ oxidoreductase | NAD + Pretyrosine => NADH + CO2 + L-Tyrosine | cytosol_0 | 1.3.1.43, 1.3.1.79 | Pseudomonas_E_sp._S3_bc03__testmultiplegenomes.RAST.CDS.4679 | -

Genes: Pseudomonas_E_sp._S3_bc03__testmultiplegenomes.RAST.CDS.2594, Pseudomonas_E_sp._S3_bc03__testmultiplegenomes.RAST.CDS.2595, Pseudomonas_E_sp._S3_bc03__testmultiplegenomes.RAST.CDS.2300, Pseudomonas_E_sp._S3_bc03__testmultiplegenomes.RAST.CDS.4679, Pseudomonas_E_sp._S3_bc03__testmultiplegenomes.RAST.CDS.2299, Pseudomonas_E_sp._S3_bc03__testmultiplegenomes.RAST.CDS.3409, Pseudomonas_E_sp._S3_bc03__testmultiplegenomes.RAST.CDS.3412, Pseudomonas_E_sp._S3_bc03__testmultiplegenomes.RAST.CDS.5880, Pseudomonas_E_sp._S3_bc03__testmultiplegenomes.RAST.CDS.4677, Pseudomonas_E_sp._S3_bc03__testmultiplegenomes.RAST.CDS.4936, Pseudomonas_E_sp._S3_bc03__testmultiplegenomes.RAST.CDS.4937, Pseudomonas_E_sp._S3_bc03__testmultiplegenomes.RAST.CDS.5304, Pseudomonas_E_sp._S3_bc03__testmultiplegenomes.RAST.CDS.2677, Pseudomonas_E_sp._S3_bc03__testmultiplegenomes.RAST.CDS.5123, Pseudomonas_E_sp._S3_bc03__testmultiplegenomes.RAST.CDS.3630, Pseudomonas_E_sp._S3_bc03__testmultiplegenomes.RAST.CDS.894, Pseudomonas_E_sp._S3_bc03__testmultiplegenomes.RAST.CDS.707, Pseudomonas_E_sp._S3_bc03__testmultiplegenomes.RAST.CDS.3413, Pseudomonas_E_sp._S3_bc03__testmultiplegenomes.RAST.CDS.3631, Pseudomonas_E_sp._S3_bc03__testmultiplegenomes.RAST.CDS.2050, Pseudomonas_E_sp._S3_bc03__testmultiplegenomes.RAST.CDS.6058, Pseudomonas_E_sp._S3_bc03__testmultiplegenomes.RAST.CDS.4759, Pseudomonas_E_sp._S3_bc03__testmultiplegenomes.RAST.CDS.4779, Pseudomonas_E_sp._S3_bc03__testmultiplegenomes.RAST.CDS.3414